Pathway: Glycolysis / Gluconeogenesis - Paenibacillus sp. Cedars
KEGG pathway pacu00010
Organism: Paenibacillus sp. Cedars (Prokaryotes > Bacteria > Bacilli > Paenibacillus)
Genes are placed on KEGG's reference pathway by orthology. The organism may not use every step.
Only part of this genome's gene assignments is listed here.
Class: Metabolism > Carbohydrate metabolism

## Reactions
- D-Glucose => alpha-D-Glucose 6-phosphate. Protein N(pi)-phospho-L-histidine + D-Glucose <=> Protein histidine + alpha-D-Glucose 6-phosphate (R02738, EC 2.7.1.199). Catalysed by sugar PTS system EIIA component: B9D94_10550.
- Salicin => Salicin 6-phosphate. Protein N(pi)-phospho-L-histidine + Salicin <=> Protein histidine + Salicin 6-phosphate (R04394, EC 2.7.1.-). Catalysed by sugar PTS system EIIA component: B9D94_10550.
- Arbutin => Arbutin 6-phosphate. Protein N(pi)-phospho-L-histidine + Arbutin <=> Protein histidine + Arbutin 6-phosphate (R05132, EC 2.7.1.-). Catalysed by sugar PTS system EIIA component: B9D94_10550.
